Pelethenecus_faecipullorum_corn_gapFilled_adapted (ParkinsonLab/Chicken_microbiome): L-methionine biosynthesis I
Organism: an organism or community that the file does not name
7 reactions and 1 gene.

- H2O + L-Cysteine -> H+ + NH3 + Pyruvate + H2S in the cytosol. L-Cysteine hydrogen-sulfide-lyase (deaminating; pyruvate-forming) (EC 4.4.1.13, 4.4.1.6, 4.4.1.8), encoded by k141_85_54697_53570. KEGG R00782; MetaNetX MNXR96994.
- H2O + L-Cystine <-> NH3 + Pyruvate + Thiocysteine in the cytosol. L-Cystine L-Cysteine-lyase (deaminating) (EC 4.4.1.13, 4.4.1.6, 4.4.1.8), encoded by k141_85_54697_53570. KEGG R02408; MetaNetX MNXR96943.
- H2O + Cystathionine -> NH3 + Pyruvate + Homocysteine in the cytosol. Cystathionine L-homocysteine-lyase (deaminating) (EC 4.4.1.13, 4.4.1.6, 4.4.1.8), encoded by k141_85_54697_53570.
- H2O + Selenocystathionine -> NH3 + Pyruvate + Selenohomocysteine in the cytosol. Selenocystathionine L-homocysteine-lyase (deaminating) (EC 4.4.1.13, 4.4.1.6, 4.4.1.8), encoded by k141_85_54697_53570. KEGG R04941; MetaNetX MNXR104316.
- H2O + H+ + S-Alkyl-L-cysteine -> NH3 + Pyruvate + Alkyl thiol in the cytosol. S-Alkyl-L-cysteine alkylthiol-lyase (deaminating) (EC 4.4.1.13, 4.4.1.6, 4.4.1.8), encoded by k141_85_54697_53570. KEGG R02953; MetaNetX MNXR107849.
- H2O + H+ + S-Aryl-L-cysteine -> NH3 + Pyruvate + RSH in the cytosol. RS-CH2-CH(NH3+)COO- thiol-lyase (deaminating) (EC 4.4.1.13, 4.4.1.6, 4.4.1.8), encoded by k141_85_54697_53570. KEGG R03528; MetaNetX MNXR108231.
- H2O + (2R)-2-azaniumyl-4-{[(2R)-2-azaniumyl-2-carboxylatoethyl]sulfanyl}butanoate -> NH3 + Pyruvate + Homocysteine in the cytosol. L-cystathionine L-homocysteine-lyase (deaminating; pyruvate-forming) (EC 4.4.1.13, 4.4.1.6, 4.4.1.8), encoded by k141_85_54697_53570.